blankName (saracardoso/Metabolic_Models): Estrogen metabolism
Organism: Homo sapiens
62 reactions and 71 genes.

1. MAR02029, EC 1.14.14.1
   2 H+ + O2 + testosterone -> 19-hydroxytestosterone + H2O  (cytosol)
   Genes: CYP3A43 or CYP2D6 or CYP3A5 or CYP2C18 or CYP2E1 or CYP2J2 or CYP19A1 or CYP1B1 or CYP2C9 or CYP2C8 or CYP1A1 or CYP1A2 or CYP4B1 or CYP2U1 or CYP3A4 or CYP3A7 or CYP2C19 or CYP2S1 or CYP4F11 or CYP4Z1 or CYP4F12 or CYP4X1 or CYP4F8 or CYP2B6 or CYP2F1 or CYP2A13 or CYP2A7 or CYP2A6 or CYP3A7-CYP3A51P Closed in the default model.

2. MAR02030, EC 1.14.14.1
   19-hydroxytestosterone + 2 H+ + O2 -> 19-oxo-testosterone + 2 H2O  (cytosol)
   Genes: CYP3A43 or CYP2D6 or CYP3A5 or CYP2C18 or CYP2E1 or CYP2J2 or CYP19A1 or CYP1B1 or CYP2C9 or CYP2C8 or CYP1A1 or CYP1A2 or CYP4B1 or CYP2U1 or CYP3A4 or CYP3A7 or CYP2C19 or CYP2S1 or CYP4F11 or CYP4Z1 or CYP4F12 or CYP4X1 or CYP4F8 or CYP2B6 or CYP2F1 or CYP2A13 or CYP2A7 or CYP2A6 or CYP3A7-CYP3A51P Closed in the default model.

3. MAR02031, EC 1.14.14.1
   19-oxo-testosterone + NADPH + O2 -> estradiol-17beta + formate + H2O + NADP+  (cytosol)
   Genes: CYP3A43 or CYP2D6 or CYP3A5 or CYP2C18 or CYP2E1 or CYP2J2 or CYP19A1 or CYP1B1 or CYP2C9 or CYP2C8 or CYP1A1 or CYP1A2 or CYP4B1 or CYP2U1 or CYP3A4 or CYP3A7 or CYP2C19 or CYP2S1 or CYP4F11 or CYP4Z1 or CYP4F12 or CYP4X1 or CYP4F8 or CYP2B6 or CYP2F1 or CYP2A13 or CYP2A7 or CYP2A6 or CYP3A7-CYP3A51P Closed in the default model.

4. MAR02042, EC 1.14.14.1
   estradiol-17beta + H+ + NADPH + O2 -> 2-hydroxyestradiol-17beta + H2O + NADP+  (cytosol)
   Genes: CYP3A43 or CYP2D6 or CYP3A5 or CYP2C18 or CYP2E1 or CYP2J2 or CYP19A1 or CYP1B1 or CYP2C9 or CYP2C8 or CYP1A1 or CYP1A2 or CYP4B1 or CYP2U1 or CYP3A4 or CYP3A7 or CYP2C19 or CYP2S1 or CYP4F11 or CYP4Z1 or CYP4F12 or CYP4X1 or CYP4F8 or CYP2B6 or CYP2F1 or CYP2A13 or CYP2A7 or CYP2A6
   Evidence: PMID 9380738

5. MAR02045, EC 2.1.1.6
   2-hydroxyestradiol-17beta + SAM <-> 2-methoxyestradiol-17beta + H+ + SAH  (cytosol)
   Genes: COMT or LRRC51 or TOMT
   Evidence: PMID 11559542

6. MAR02046, EC 1.14.13.67
   estradiol-17beta + H+ + NADPH + O2 -> 4-hydroxy-17beta-estradiol + H2O + NADP+  (cytosol)
   Genes: CYP3A4
   Evidence: PMID 1449532, 9380738, 9380738, 1449532, 1449532, 9380738, 9380738, 1449532 Closed in the default model.

7. MAR02048, EC 2.1.1.6
   4-hydroxy-17beta-estradiol + SAM -> 4-methoxy-17beta-estradiol + H+ + SAH  (cytosol)
   Genes: COMT or LRRC51 or TOMT
   Evidence: PMID 9380738, 11559542, 11559542, 11559542, 11559542, 9380738, 9380738, 9380738 Closed in the default model.

8. MAR02032, EC 1.14.14.1
   4-androstene-3,17-dione + 2 H+ + O2 -> 19-hydroxyandrostenedione + H2O  (cytosol)
   Genes: CYP3A43 or CYP2D6 or CYP3A5 or CYP2C18 or CYP2E1 or CYP2J2 or CYP19A1 or CYP1B1 or CYP2C9 or CYP2C8 or CYP1A1 or CYP1A2 or CYP4B1 or CYP2U1 or CYP3A4 or CYP3A7 or CYP2C19 or CYP2S1 or CYP4F11 or CYP4Z1 or CYP4F12 or CYP4X1 or CYP4F8 or CYP2B6 or CYP2F1 or CYP2A13 or CYP2A7 or CYP2A6 or CYP3A7-CYP3A51P Closed in the default model.

9. MAR02033, EC 1.14.14.1
   19-hydroxyandrostenedione + 2 H+ + O2 -> 19-oxoandrostenedione + 2 H2O  (cytosol)
   Genes: CYP3A43 or CYP2D6 or CYP3A5 or CYP2C18 or CYP2E1 or CYP2J2 or CYP19A1 or CYP1B1 or CYP2C9 or CYP2C8 or CYP1A1 or CYP1A2 or CYP4B1 or CYP2U1 or CYP3A4 or CYP3A7 or CYP2C19 or CYP2S1 or CYP4F11 or CYP4Z1 or CYP4F12 or CYP4X1 or CYP4F8 or CYP2B6 or CYP2F1 or CYP2A13 or CYP2A7 or CYP2A6 or CYP3A7-CYP3A51P Closed in the default model.

10. MAR02034, EC 1.14.14.1
   19-oxoandrostenedione + NADPH + O2 -> estrone + formate + H2O + NADP+  (cytosol)
   Genes: CYP3A43 or CYP2D6 or CYP3A5 or CYP2C18 or CYP2E1 or CYP2J2 or CYP19A1 or CYP1B1 or CYP2C9 or CYP2C8 or CYP1A1 or CYP1A2 or CYP4B1 or CYP2U1 or CYP3A4 or CYP3A7 or CYP2C19 or CYP2S1 or CYP4F11 or CYP4Z1 or CYP4F12 or CYP4X1 or CYP4F8 or CYP2B6 or CYP2F1 or CYP2A13 or CYP2A7 or CYP2A6 or CYP3A7-CYP3A51P Closed in the default model.

11. MAR02036, EC 1.1.1.62
   estrone + H+ + NADPH -> estradiol-17beta + NADP+  (cytosol)
   Genes: HSD17B6 or HSD17B2 or HSD17B1 or HSD17B7 or HSD17B12 or HSD17B11 or HSD17B8
   Evidence: PMID 19027824 Closed in the default model.

12. MAR02037, EC 2.8.2.4
   estrone + PAPS -> estrone 3-sulfate + H+ + PAP  (cytosol)
   Genes: SULT1E1 or SULT1A1 or SULT1A3 Closed in the default model.

13. MAR02038, EC 3.1.6.1, 3.1.6.2
   estrone 3-sulfate + H2O -> estrone + H+ + sulfate  (cytosol)
   Genes: ARSD or STS or ARSL

14. MAR02049, EC 1.14.13.67
   estrone + H+ + NADPH + O2 -> 4-hydroxyestrone + H2O + NADP+  (cytosol)
   Genes: CYP3A4
   Evidence: PMID 9380738, 1449532, 9380738, 9380738, 9380738, 1449532, 1449532, 1449532 Closed in the default model.

15. MAR02052, EC 2.1.1.6
   4-hydroxyestrone + SAM -> 4-methoxyestrone + H+ + SAH  (cytosol)
   Genes: COMT or LRRC51 or TOMT
   Evidence: PMID 9380738, 11559542, 11559542, 11559542, 9380738, 11559542, 9380738, 9380738 Closed in the default model.

16. MAR02076, EC 1.11.1.7, 1.11.1.8, 1.11.2.2
   4-hydroxyestrone + H+ + H2O2 -> estrone-3,4-semiquinone + 2 H2O  (cytosol)
   Genes: MPO or TPO or PRDX6 or EPX or LPO Closed in the default model.

17. MAR02079
   estrone-3,4-semiquinone + O2 -> estrone-3,4-quinone + H+ + O2-  (cytosol)
   Evidence: PMID 9380738, 9380738, 9380738 Closed in the default model.

18. MAR02053, EC 1.14.14.1
   estrone + H+ + NADPH + O2 -> 16alpha-hydroxyestrone + H2O + NADP+  (cytosol)
   Genes: CYP3A43 or CYP2D6 or CYP3A5 or CYP2C18 or CYP2E1 or CYP2J2 or CYP19A1 or CYP1B1 or CYP2C9 or CYP2C8 or CYP1A1 or CYP1A2 or CYP4B1 or CYP2U1 or CYP3A4 or CYP3A7 or CYP2C19 or CYP2S1 or CYP4F11 or CYP4Z1 or CYP4F12 or CYP4X1 or CYP4F8 or CYP2B6 or CYP2F1 or CYP2A13 or CYP2A7 or CYP2A6
   Evidence: PMID 12038704, 10337002

19. MAR02055, EC 1.14.13.67
   estrone + H+ + NADPH + O2 -> 2-hydroxyestrone + H2O + NADP+  (cytosol)
   Genes: CYP3A4
   Evidence: PMID 9380738, 1449532, 9380738, 1449532, 9380738, 1449532, 9380738, 1449532

20. MAR02058, EC 2.1.1.6
   2-hydroxyestrone + SAM <-> 2-methoxyestrone + H+ + SAH  (cytosol)
   Genes: COMT or LRRC51 or TOMT
   Evidence: PMID 11559542, 9380738, 11559542, 9380738, 9380738, 11559542, 11559542, 9380738

21. MAR02061, EC 1.11.1.7, 1.11.1.8, 1.11.2.2
   2-hydroxyestrone + H+ + H2O2 -> estrone-2,3-semiquinone + 2 H2O  (cytosol)
   Genes: MPO or TPO or PRDX6 or EPX or LPO Closed in the default model.

22. MAR02064
   estrone-2,3-semiquinone + O2 -> estrone-2,3-quinone + H+ + O2-  (cytosol)
   Evidence: PMID 9380738, 9380738, 9380738 Closed in the default model.

23. MAR02043, EC 1.14.14.1
   estradiol-17beta + H+ + NADPH + O2 -> 2-hydroxyestradiol-17beta + H2O + NADP+  (endoplasmic reticulum)
   Genes: CYP3A43 or CYP2D6 or CYP3A5 or CYP2C18 or CYP2E1 or CYP2J2 or CYP19A1 or CYP1B1 or CYP2C9 or CYP2C8 or CYP1A1 or CYP1A2 or CYP4B1 or CYP2U1 or CYP3A4 or CYP3A7 or CYP2C19 or CYP2S1 or CYP4F11 or CYP4Z1 or CYP4F12 or CYP4X1 or CYP4F8 or CYP2B6 or CYP2F1 or CYP2A13 or CYP2A7 or CYP2A6
   Evidence: PMID 9380738 Closed in the default model.

24. MAR02044, EC 2.1.1.6
   2-hydroxy-3-methoxy-17beta-estradiol + H+ + SAH -> 2-hydroxyestradiol-17beta + SAM  (cytosol)
   Genes: COMT or LRRC51 or TOMT
   Evidence: PMID 9380738, 11559542, 9380738, 11559542, 11559542, 9380738, 9380738, 11559542 Closed in the default model.

25. MAR02047, EC 1.14.13.67
   estradiol-17beta + H+ + NADPH + O2 -> 4-hydroxy-17beta-estradiol + H2O + NADP+  (endoplasmic reticulum)
   Genes: CYP3A4
   Evidence: PMID 1449532, 9380738, 9380738, 1449532, 1449532, 9380738, 9380738, 1449532 Closed in the default model.

26. MAR02051, EC 1.14.13.67
   estrone + H+ + NADPH + O2 -> 4-hydroxyestrone + H2O + NADP+  (endoplasmic reticulum)
   Genes: CYP3A4
   Evidence: PMID 9380738, 1449532, 9380738, 9380738, 9380738, 1449532, 1449532, 1449532 Closed in the default model.

27. MAR02078, EC 1.11.1.7, 1.11.1.8, 1.11.2.2
   4-hydroxyestrone + H+ + H2O2 -> estrone-3,4-semiquinone + 2 H2O  (endoplasmic reticulum)
   Genes: MPO or TPO or PRDX6 or EPX or LPO Closed in the default model.

28. MAR02054, EC 1.14.14.1
   estrone + H+ + NADPH + O2 -> 16alpha-hydroxyestrone + H2O + NADP+  (endoplasmic reticulum)
   Genes: CYP3A43 or CYP2D6 or CYP3A5 or CYP2C18 or CYP2E1 or CYP2J2 or CYP19A1 or CYP1B1 or CYP2C9 or CYP2C8 or CYP1A1 or CYP1A2 or CYP4B1 or CYP2U1 or CYP3A4 or CYP3A7 or CYP2C19 or CYP2S1 or CYP4F11 or CYP4Z1 or CYP4F12 or CYP4X1 or CYP4F8 or CYP2B6 or CYP2F1 or CYP2A13 or CYP2A7 or CYP2A6
   Evidence: PMID 12038704, 10337002 Closed in the default model.

29. MAR02057, EC 1.14.13.67
   estrone + H+ + NADPH + O2 -> 2-hydroxyestrone + H2O + NADP+  (endoplasmic reticulum)
   Genes: CYP3A4
   Evidence: PMID 9380738, 1449532, 9380738, 1449532, 9380738, 1449532, 9380738, 1449532 Closed in the default model.

30. MAR02059, EC 2.1.1.6
   2-hydroxyestrone + SAM -> 2-methoxyestrone + H+ + SAH  (endoplasmic reticulum)
   Genes: COMT or LRRC51 or TOMT
   Evidence: PMID 11559542, 9380738, 11559542, 9380738, 9380738, 11559542, 11559542, 9380738 Closed in the default model.

31. MAR02063, EC 1.11.1.7, 1.11.1.8, 1.11.2.2
   2-hydroxyestrone + H+ + H2O2 -> estrone-2,3-semiquinone + 2 H2O  (endoplasmic reticulum)
   Genes: MPO or TPO or PRDX6 or EPX or LPO Closed in the default model.

32. MAR02060, EC 2.1.1.6
   2-hydroxy-3-methoxyestrone + H+ + SAH -> 2-hydroxyestrone + SAM  (cytosol)
   Genes: COMT or LRRC51 or TOMT
   Evidence: PMID 9380738, 9380738, 11559542, 11559542, 9380738, 9380738, 11559542, 11559542 Closed in the default model.

33. MAR02068, EC 2.5.1.18
   2-hydroxyestrone-1-S-glutathione -> estrone-2,3-quinone + GSH  (cytosol)
   Genes: MGST1 or GSTO2 or GSTP1 or MGST2 or GSTT2 or GSTZ1 or GSTT2B or GSTM1 or GSTM5 or GSTM3 or MGST3 or GSTO1 or HPGDS or GSTM4 or GSTA4 or GSTA3 or GSTA5 or GSTK1 or GSTM2 or GSTA1 or GSTA2
   Evidence: PMID 9380738, 12119004, 12119004, 12119004, 12119004, 9380738, 9380738, 9380738 Closed in the default model.

34. MAR02095, EC 2.5.1.18
   17beta-estradiol-3,4-quinone + GSH -> 4-hydroxy-17beta-estradiol-2-S-glutathione  (cytosol)
   Genes: MGST1 or GSTO2 or GSTP1 or MGST2 or GSTT2 or GSTZ1 or GSTT2B or GSTM1 or GSTM5 or GSTM3 or MGST3 or GSTO1 or HPGDS or GSTM4 or GSTA4 or GSTA3 or GSTA5 or GSTK1 or GSTM2 or GSTA1 or GSTA2
   Evidence: PMID 12119004, 9380738, 9380738, 12119004, 9380738, 12119004, 9380738, 12119004 Closed in the default model.

35. MAR02106, EC 2.5.1.18
   17beta-estradiol-2,3-quinone + GSH -> 2-hydroxy-17beta-estradiol-4-S-glutathione  (cytosol)
   Genes: MGST1 or GSTO2 or GSTP1 or MGST2 or GSTT2 or GSTZ1 or GSTT2B or GSTM1 or GSTM5 or GSTM3 or MGST3 or GSTO1 or HPGDS or GSTM4 or GSTA4 or GSTA3 or GSTA5 or GSTK1 or GSTM2 or GSTA1 or GSTA2
   Evidence: PMID 9705753 Closed in the default model.

36. MAR02110, EC 2.5.1.18
   17beta-estradiol-2,3-quinone + GSH -> 2-hydroxy-17beta-estradiol-1-S-glutathione  (cytosol)
   Genes: MGST1 or GSTO2 or GSTP1 or MGST2 or GSTT2 or GSTZ1 or GSTT2B or GSTM1 or GSTM5 or GSTM3 or MGST3 or GSTO1 or HPGDS or GSTM4 or GSTA4 or GSTA3 or GSTA5 or GSTK1 or GSTM2 or GSTA1 or GSTA2
   Evidence: PMID 9380738 Closed in the default model.

37. MAR02069, EC 2.5.1.18
   2-hydroxyestrone-1-S-glutathione -> estrone-2,3-quinone + GSH  (mitochondria)
   Genes: MGST1 or GSTO2 or GSTP1 or MGST2 or GSTT2 or GSTZ1 or GSTT2B or GSTM1 or GSTM5 or GSTM3 or MGST3 or GSTO1 or HPGDS or GSTM4 or GSTA4 or GSTA3 or GSTA5 or GSTK1 or GSTM2 or GSTA1 or GSTA2
   Evidence: PMID 9380738, 12119004, 12119004, 12119004, 12119004, 9380738, 9380738, 9380738 Closed in the default model.

38. MAR02096, EC 2.5.1.18
   17beta-estradiol-3,4-quinone + GSH -> 4-hydroxy-17beta-estradiol-2-S-glutathione  (mitochondria)
   Genes: MGST1 or GSTO2 or GSTP1 or MGST2 or GSTT2 or GSTZ1 or GSTT2B or GSTM1 or GSTM5 or GSTM3 or MGST3 or GSTO1 or HPGDS or GSTM4 or GSTA4 or GSTA3 or GSTA5 or GSTK1 or GSTM2 or GSTA1 or GSTA2
   Evidence: PMID 12119004, 9380738, 9380738, 12119004, 9380738, 12119004, 9380738, 12119004 Closed in the default model.

39. MAR02107, EC 2.5.1.18
   17beta-estradiol-2,3-quinone + GSH -> 2-hydroxy-17beta-estradiol-4-S-glutathione  (mitochondria)
   Genes: MGST1 or GSTO2 or GSTP1 or MGST2 or GSTT2 or GSTZ1 or GSTT2B or GSTM1 or GSTM5 or GSTM3 or MGST3 or GSTO1 or HPGDS or GSTM4 or GSTA4 or GSTA3 or GSTA5 or GSTK1 or GSTM2 or GSTA1 or GSTA2
   Evidence: PMID 9705753 Closed in the default model.

40. MAR02111, EC 2.5.1.18
   17beta-estradiol-2,3-quinone + GSH -> 2-hydroxy-17beta-estradiol-1-S-glutathione  (mitochondria)
   Genes: MGST1 or GSTO2 or GSTP1 or MGST2 or GSTT2 or GSTZ1 or GSTT2B or GSTM1 or GSTM5 or GSTM3 or MGST3 or GSTO1 or HPGDS or GSTM4 or GSTA4 or GSTA3 or GSTA5 or GSTK1 or GSTM2 or GSTA1 or GSTA2
   Evidence: PMID 9380738 Closed in the default model.

41. MAR02070, EC 2.5.1.18
   2-hydroxyestrone-1-S-glutathione -> estrone-2,3-quinone + GSH  (endoplasmic reticulum)
   Genes: MGST1 or GSTO2 or GSTP1 or MGST2 or GSTT2 or GSTZ1 or GSTT2B or GSTM1 or GSTM5 or GSTM3 or MGST3 or GSTO1 or HPGDS or GSTM4 or GSTA4 or GSTA3 or GSTA5 or GSTK1 or GSTM2 or GSTA1 or GSTA2
   Evidence: PMID 9380738, 12119004, 12119004, 12119004, 12119004, 9380738, 9380738, 9380738 Closed in the default model.

42. MAR02097, EC 2.5.1.18
   17beta-estradiol-3,4-quinone + GSH -> 4-hydroxy-17beta-estradiol-2-S-glutathione  (endoplasmic reticulum)
   Genes: MGST1 or GSTO2 or GSTP1 or MGST2 or GSTT2 or GSTZ1 or GSTT2B or GSTM1 or GSTM5 or GSTM3 or MGST3 or GSTO1 or HPGDS or GSTM4 or GSTA4 or GSTA3 or GSTA5 or GSTK1 or GSTM2 or GSTA1 or GSTA2
   Evidence: PMID 12119004, 9380738, 9380738, 12119004, 9380738, 12119004, 9380738, 12119004 Closed in the default model.

43. MAR02108, EC 2.5.1.18
   17beta-estradiol-2,3-quinone + GSH -> 2-hydroxy-17beta-estradiol-4-S-glutathione  (endoplasmic reticulum)
   Genes: MGST1 or GSTO2 or GSTP1 or MGST2 or GSTT2 or GSTZ1 or GSTT2B or GSTM1 or GSTM5 or GSTM3 or MGST3 or GSTO1 or HPGDS or GSTM4 or GSTA4 or GSTA3 or GSTA5 or GSTK1 or GSTM2 or GSTA1 or GSTA2
   Evidence: PMID 9705753 Closed in the default model.

44. MAR02112, EC 2.5.1.18
   17beta-estradiol-2,3-quinone + GSH -> 2-hydroxy-17beta-estradiol-1-S-glutathione  (endoplasmic reticulum)
   Genes: MGST1 or GSTO2 or GSTP1 or MGST2 or GSTT2 or GSTZ1 or GSTT2B or GSTM1 or GSTM5 or GSTM3 or MGST3 or GSTO1 or HPGDS or GSTM4 or GSTA4 or GSTA3 or GSTA5 or GSTK1 or GSTM2 or GSTA1 or GSTA2
   Evidence: PMID 9380738 Closed in the default model.

45. MAR02071, EC 2.5.1.18
   2-hydroxyestrone-1-S-glutathione -> estrone-2,3-quinone + GSH  (peroxisome)
   Genes: MGST1 or GSTO2 or GSTP1 or MGST2 or GSTT2 or GSTZ1 or GSTT2B or GSTM1 or GSTM5 or GSTM3 or MGST3 or GSTO1 or HPGDS or GSTM4 or GSTA4 or GSTA3 or GSTA5 or GSTK1 or GSTM2 or GSTA1 or GSTA2
   Evidence: PMID 9380738, 12119004, 12119004, 12119004, 12119004, 9380738, 9380738, 9380738 Closed in the default model.

46. MAR02098, EC 2.5.1.18
   17beta-estradiol-3,4-quinone + GSH -> 4-hydroxy-17beta-estradiol-2-S-glutathione  (peroxisome)
   Genes: MGST1 or GSTO2 or GSTP1 or MGST2 or GSTT2 or GSTZ1 or GSTT2B or GSTM1 or GSTM5 or GSTM3 or MGST3 or GSTO1 or HPGDS or GSTM4 or GSTA4 or GSTA3 or GSTA5 or GSTK1 or GSTM2 or GSTA1 or GSTA2
   Evidence: PMID 12119004, 9380738, 9380738, 12119004, 9380738, 12119004, 9380738, 12119004 Closed in the default model.

47. MAR02109, EC 2.5.1.18
   17beta-estradiol-2,3-quinone + GSH -> 2-hydroxy-17beta-estradiol-4-S-glutathione  (peroxisome)
   Genes: MGST1 or GSTO2 or GSTP1 or MGST2 or GSTT2 or GSTZ1 or GSTT2B or GSTM1 or GSTM5 or GSTM3 or MGST3 or GSTO1 or HPGDS or GSTM4 or GSTA4 or GSTA3 or GSTA5 or GSTK1 or GSTM2 or GSTA1 or GSTA2
   Evidence: PMID 9705753 Closed in the default model.

48. MAR02113, EC 2.5.1.18
   17beta-estradiol-2,3-quinone + GSH -> 2-hydroxy-17beta-estradiol-1-S-glutathione  (peroxisome)
   Genes: MGST1 or GSTO2 or GSTP1 or MGST2 or GSTT2 or GSTZ1 or GSTT2B or GSTM1 or GSTM5 or GSTM3 or MGST3 or GSTO1 or HPGDS or GSTM4 or GSTA4 or GSTA3 or GSTA5 or GSTK1 or GSTM2 or GSTA1 or GSTA2
   Evidence: PMID 9380738 Closed in the default model.

49. MAR02072, EC 2.5.1.18
   2-hydroxyestrone-4-S-glutathione -> estrone-2,3-quinone + GSH  (cytosol)
   Genes: MGST1 or GSTO2 or GSTP1 or MGST2 or GSTT2 or GSTZ1 or GSTT2B or GSTM1 or GSTM5 or GSTM3 or MGST3 or GSTO1 or HPGDS or GSTM4 or GSTA4 or GSTA3 or GSTA5 or GSTK1 or GSTM2 or GSTA1 or GSTA2
   Evidence: PMID 9380738 Closed in the default model.

50. MAR02073, EC 2.5.1.18
   2-hydroxyestrone-4-S-glutathione -> estrone-2,3-quinone + GSH  (mitochondria)
   Genes: MGST1 or GSTO2 or GSTP1 or MGST2 or GSTT2 or GSTZ1 or GSTT2B or GSTM1 or GSTM5 or GSTM3 or MGST3 or GSTO1 or HPGDS or GSTM4 or GSTA4 or GSTA3 or GSTA5 or GSTK1 or GSTM2 or GSTA1 or GSTA2
   Evidence: PMID 9380738 Closed in the default model.

51. MAR02074, EC 2.5.1.18
   2-hydroxyestrone-4-S-glutathione -> estrone-2,3-quinone + GSH  (endoplasmic reticulum)
   Genes: MGST1 or GSTO2 or GSTP1 or MGST2 or GSTT2 or GSTZ1 or GSTT2B or GSTM1 or GSTM5 or GSTM3 or MGST3 or GSTO1 or HPGDS or GSTM4 or GSTA4 or GSTA3 or GSTA5 or GSTK1 or GSTM2 or GSTA1 or GSTA2
   Evidence: PMID 9380738 Closed in the default model.

52. MAR02075, EC 2.5.1.18
   2-hydroxyestrone-4-S-glutathione -> estrone-2,3-quinone + GSH  (peroxisome)
   Genes: MGST1 or GSTO2 or GSTP1 or MGST2 or GSTT2 or GSTZ1 or GSTT2B or GSTM1 or GSTM5 or GSTM3 or MGST3 or GSTO1 or HPGDS or GSTM4 or GSTA4 or GSTA3 or GSTA5 or GSTK1 or GSTM2 or GSTA1 or GSTA2
   Evidence: PMID 9380738 Closed in the default model.

53. MAR02083, EC 2.5.1.18
   4-hydroxyestrone-2-S-glutathione -> estrone-3,4-quinone + GSH  (cytosol)
   Genes: MGST1 or GSTO2 or GSTP1 or MGST2 or GSTT2 or GSTZ1 or GSTT2B or GSTM1 or GSTM5 or GSTM3 or MGST3 or GSTO1 or HPGDS or GSTM4 or GSTA4 or GSTA3 or GSTA5 or GSTK1 or GSTM2 or GSTA1 or GSTA2
   Evidence: PMID 9380738, 12119004, 12119004, 12119004, 9380738, 12119004, 9380738, 9380738 Closed in the default model.

54. MAR02084, EC 2.5.1.18
   4-hydroxyestrone-2-S-glutathione -> estrone-3,4-quinone + GSH  (mitochondria)
   Genes: MGST1 or GSTO2 or GSTP1 or MGST2 or GSTT2 or GSTZ1 or GSTT2B or GSTM1 or GSTM5 or GSTM3 or MGST3 or GSTO1 or HPGDS or GSTM4 or GSTA4 or GSTA3 or GSTA5 or GSTK1 or GSTM2 or GSTA1 or GSTA2
   Evidence: PMID 9380738, 12119004, 12119004, 12119004, 9380738, 12119004, 9380738, 9380738 Closed in the default model.

55. MAR02085, EC 2.5.1.18
   4-hydroxyestrone-2-S-glutathione -> estrone-3,4-quinone + GSH  (endoplasmic reticulum)
   Genes: MGST1 or GSTO2 or GSTP1 or MGST2 or GSTT2 or GSTZ1 or GSTT2B or GSTM1 or GSTM5 or GSTM3 or MGST3 or GSTO1 or HPGDS or GSTM4 or GSTA4 or GSTA3 or GSTA5 or GSTK1 or GSTM2 or GSTA1 or GSTA2
   Evidence: PMID 9380738, 12119004, 12119004, 12119004, 9380738, 12119004, 9380738, 9380738 Closed in the default model.

56. MAR02086, EC 2.5.1.18
   4-hydroxyestrone-2-S-glutathione -> estrone-3,4-quinone + GSH  (peroxisome)
   Genes: MGST1 or GSTO2 or GSTP1 or MGST2 or GSTT2 or GSTZ1 or GSTT2B or GSTM1 or GSTM5 or GSTM3 or MGST3 or GSTO1 or HPGDS or GSTM4 or GSTA4 or GSTA3 or GSTA5 or GSTK1 or GSTM2 or GSTA1 or GSTA2
   Evidence: PMID 9380738, 12119004, 12119004, 12119004, 9380738, 12119004, 9380738, 9380738 Closed in the default model.

57. MAR02088, EC 1.11.1.7, 1.11.1.8, 1.11.2.2
   17beta-estradiol-3,4-semiquinone + 2 H2O -> 4-hydroxy-17beta-estradiol + H2O2  (cytosol)
   Genes: MPO or TPO or PRDX6 or EPX or LPO Closed in the default model.

58. MAR02089, EC 1.11.1.7, 1.11.1.8, 1.11.2.2
   17beta-estradiol-3,4-semiquinone + 2 H2O -> 4-hydroxy-17beta-estradiol + H2O2  (lysosome)
   Genes: MPO or TPO or PRDX6 or EPX or LPO Closed in the default model.

59. MAR02091
   17beta-estradiol-3,4-semiquinone + O2 -> 17beta-estradiol-3,4-quinone + O2-  (cytosol)
   Evidence: PMID 9380738, 9380738, 9380738 Closed in the default model.

60. MAR02099, EC 1.11.1.7, 1.11.1.8, 1.11.2.2
   17beta-estradiol-2,3-semiquinone + 2 H2O -> 2-hydroxyestradiol-17beta + H+ + H2O2  (cytosol)
   Genes: MPO or TPO or PRDX6 or EPX or LPO Closed in the default model.

61. MAR02100, EC 1.11.1.7, 1.11.1.8, 1.11.2.2
   17beta-estradiol-2,3-semiquinone + 2 H2O -> 2-hydroxyestradiol-17beta + H+ + H2O2  (lysosome)
   Genes: MPO or TPO or PRDX6 or EPX or LPO Closed in the default model.

62. MAR02102
   17beta-estradiol-2,3-semiquinone + O2 -> 17beta-estradiol-2,3-quinone + H+ + O2-  (cytosol)
   Evidence: PMID 9380738, 9380738, 9380738 Closed in the default model.